Butanoate metabolism in Phascolarctobacterium faecium
Subsystem of 33025.13 (emmamglass/ProbioticsAndWomensHealth), a genome-scale metabolic model of Phascolarctobacterium faecium. It holds 7 reactions and 6 genes.
The model file names no subsystems; reactions are grouped by the subsystem or pathway that their identifiers have in BiGG, VMH, KEGG or MetaCyc, so a group may be only a fragment of its pathway.
Gene identifiers with a prefix, such as gtl:EP073_02575, appear to be sequence matches in KEGG and can belong to other species.

1. rxn02527 (rxn02527_c), EC 1.1.1.-
   Butanal + NADH + H+ <-> n-Butanol + NAD  (cytosol)
   Genes: gtl:EP073_02575 or pfac:PFJ30894_00153

2. ENZRXN-201-RXN (rxn19673_c), EC 1.1.1.-
   NADPH + H+ + Butanal <-> NADP + n-Butanol  (cytosol)
   Genes: gtl:EP073_02575 or pfac:PFJ30894_00153

3. Butanoyl-CoA:acetate CoA-transferase (rxn00875_c), EC 2.8.3.8
   Acetate + Butyryl-CoA <-> Butyrate + Acetyl-CoA  (cytosol)
   Genes: pfac:PFJ30894_01339 or pth:PTH_0268

4. (S,S)-Butane-2,3-diol:NAD+ oxidoreductase (rxn01686_c), EC 1.1.1.76
   (S,S)-2,3-Butanediol + NAD <-> NADH + H+ + ACTN  (cytosol)
   Genes: cmiu:B1H56_13470 or rfs:C1I64_07255

5. Acetoin:NAD+ oxidoreductase (rxn01685_c), EC 1.1.1.-, 1.1.1.304, 1.1.1.5
   ACTN + NAD <-> DTYL + NADH + H+  (cytosol)
   Genes: cmiu:B1H56_13470 or rfs:C1I64_07255

6. (R)-Acetoin:NAD+ oxidoreductase (rxn15373_c), EC 1.1.1.303
   (-)-acetoin + NAD <-> NADH + H+ + DTYL  (cytosol)
   Genes: rfs:C1I64_07255

7. (R,R)-Butane-2,3-diol:NAD+ oxidoreductase (rxn02112_c), EC 1.1.1.4
   BDOH + NAD <-> NADH + H+ + ACTN  (cytosol)
   Genes: rfs:C1I64_07255